One subsystem of 2702.153 (emmamglass/Gardnerella_Pangenome), a genome-scale metabolic model of Gardnerella vaginalis: 40 reactions and 54 genes.
The model file names no subsystems; reactions are grouped by the subsystem or pathway that their identifiers have in BiGG, VMH, KEGG or MetaCyc, so a group may be only a fragment of its pathway.
The model names genes by KEGG entries, such as gva:HMPREF0424_1271. These are probably homologs, not this organism's own genes.

reaction | equation | compartment | EC | gene rule | PMID
Deoxycytidine Triphosphate:Dna Deoxynucleotidyltransferase (Dna-Directed) | PPi → dCTP | cytosol | 2.7.7.7 | gva:HMPREF0424_1271 or sphd:HY78_02190 or sti:Sthe_0940 or gva:HMPREF0424_0941 or hho:HydHO_0530 or gvg:HMPREF0421_21184 or gvh:HMPREF9231_0002 or gvg:HMPREF0421_20519 or gvh:HMPREF9231_0991 or sat:SYN_00163 or ptn:PTRA_a2433 or mrb:Mrub_2285 or gva:HMPREF0424_0126 | -
Dctp Deaminase | H2O + H+ + dCTP ⇌ NH3 + dUTP | cytosol | 3.5.4.13 | gva:HMPREF0424_1348 | -
Dutp Pyrophosphatase | dUTP + H2O → dUMP + PPi + 2 H+ | cytosol | 3.6.1.19, 3.6.1.23 | gva:HMPREF0424_0340 or gva:HMPREF0424_0703 or cst:CLOST_0588 | -
5,10-Methylenetetrahydrofolate:dUMP C-methyltransferase | 5-10-Methylenetetrahydrofolate + dUMP → dTMP + Dihydrofolate | cytosol | 2.1.1.45 | gva:HMPREF0424_0404 | -
Thymidylate Kinase | ATP + H+ + dTMP ⇌ dTDP + ADP | cytosol | 2.7.4.12, 2.7.4.13, 2.7.4.9 | gva:HMPREF0424_1272 | -
5'-nucleotidase (dTMP) | H2O + dTMP → Thymidine + Phosphate | cytosol | 3.1.3.35, 3.1.3.5 | bana:BARAN1_0251 | -
ATP:dUMP phosphotransferase | ATP + H+ + dUMP ⇌ ADP + dUDP | cytosol | 2.7.4.4, 2.7.4.9 | gva:HMPREF0424_1272 | -
2'-Deoxyuridine 5'-diphosphate:oxidized-thioredoxin | UDP + trdrd ⇌ dUDP + H2O + trdox | cytosol | 1.17.4.1 | gvg:HMPREF0421_21332 or jpo:G7058_09485 or naa:Nps_03390 or gva:HMPREF0424_0176 | -
Thioredoxin Reductase (Nadph) | trdox + NADPH + H+ ⇌ trdrd + NADP | cytosol | 1.6.4.5, 1.8.1.9 | cmr:Cycma_1744 or myv:G155_14230 or gvg:HMPREF0421_20118 | -
2'-Deoxycytidine diphosphate:oxidized-thioredoxin 2'-oxidoreductase | CDP + trdrd ⇌ H2O + dCDP + trdox | cytosol | 1.17.4.1 | gvg:HMPREF0421_21332 or jpo:G7058_09485 or naa:Nps_03390 or gva:HMPREF0424_0176 | -
Cytidylate Kinase | dCMP + ATP + H+ ⇌ dCDP + ADP | cytosol | 2.7.4.14, 2.7.4.25 | oek:FFI11_013145 | -
5'-Nucleotidase (Dump) | H2O + dUMP → Phosphate + Deoxyuridine | cytosol | 3.1.3.5 | bana:BARAN1_0251 | -
deoxyuridine:orthophosphate 2-deoxy-D-ribosyltransferase | Deoxyuridine + Phosphate ⇌ deoxyribose-1-phosphate + Uracil | cytosol | 2.4.2.1, 2.4.2.23, 2.4.2.3 | psyt:DSAG12_03462 | -
UMP diphosphorylase | Uracil + PRPP → PPi + H+ + UMP | cytosol | 2.4.2.9 | gvg:HMPREF0421_20089 | -
Ump Kinase | ATP + H+ + UMP ⇌ ADP + UDP | cytosol | 2.7.4.14, 2.7.4.22, 2.7.4.4 | oek:FFI11_013145 or gvg:HMPREF0421_20809 | -
Rxnqt-4150 | H2O + UMP → Phosphate + Uridine | cytosol | 3.1.3.5 | bana:BARAN1_0251 | -
Uridine:Phosphate Alpha-D-Ribosyltransferase | Uridine + Phosphate ⇌ Uracil + Ribose 1-phosphate | cytosol | 2.4.2.2, 2.4.2.3 | psyt:DSAG12_03462 | -
5,6-Dihydrouracil:NAD+ oxidoreductase | Hydrouracil + NAD ⇌ NADH + H+ + Uracil | cytosol | 1.3.1.1 | baci:B1NLA3E_11175 | -
Deoxythymidine Triphosphate:Dna Deoxynucleotidyltransferase (Dna-Directed) | PPi → TTP | cytosol | 2.7.7.7 | gva:HMPREF0424_1271 or sphd:HY78_02190 or sti:Sthe_0940 or gva:HMPREF0424_0941 or hho:HydHO_0530 or gvg:HMPREF0421_21184 or gvh:HMPREF9231_0002 or gvg:HMPREF0421_20519 or gvh:HMPREF9231_0991 or sat:SYN_00163 or ptn:PTRA_a2433 or mrb:Mrub_2285 or gva:HMPREF0424_0126 | -
Polyribonucleotide:Phosphate Uridylyltransferase | Phosphate → UDP | cytosol | 2.7.7.8 | gvg:HMPREF0421_20335 or bang:BBAG_0289 | -
Polyribonucleotide:Phosphate Cytidylyltransferase | Phosphate → CDP | cytosol | 2.7.7.8 | gvg:HMPREF0421_20335 or bang:BBAG_0289 | -
Cytidylate Kinase | CMP + ATP + H+ ⇌ ADP + CDP | cytosol | 2.7.4.14, 2.7.4.25 | oek:FFI11_013145 | -
ATP:pseudouridine 5'-phosphotransferase | Pseudouridine + ATP ⇌ Pseudouridine 5'-phosphate + ADP + H+ | cytosol | 2.7.1.83 | gvg:HMPREF0421_21148 | -
OPRT | Orotidylic acid + PPi + H+ ⇌ PRPP + Orotate | cytosol | 2.4.2.10 | bla:BLA_0674 or gvg:HMPREF0421_20753 | -
(S)-Dihydroorotate:Nad+ Oxidoreductase | S-Dihydroorotate + NAD ⇌ Orotate + NADH + H+ | cytosol | 1.3.1.14, 1.3.3.2 | gva:HMPREF0424_0923 or tsu:Tresu_2513 | -
(S)-dihydroorotate:quinone oxidoreductase | Chinone + S-Dihydroorotate ⇌ Quinol + Orotate | cytosol | 1.3.5.2 | gva:HMPREF0424_0305 | -
ODCase | H+ + Orotidylic acid → CO2 + UMP | cytosol | 4.1.1.23 | gva:HMPREF0424_0925 or gvg:HMPREF0421_20759 | -
5,6-Dihydrothymine:NAD+ oxidoreductase | Dihydrothymine + NAD ⇌ Thymine + NADH + H+ | cytosol | 1.3.1.1 | baci:B1NLA3E_11175 | -
CARBPSYN-RXN | H2O + 2 ATP + L-Glutamine + H2CO3 → Carbamoylphosphate + 2 ADP + Phosphate + L-Glutamate + 2 H+ | cytosol | 6.3.5.5 | gva:HMPREF0424_0918 or gva:HMPREF0424_0917 or haxi:HAALTHF_04080n | -
ASPCARBTRANS-RXN | L-Aspartate + Carbamoylphosphate → Phosphate + H+ + N-Carbamoyl-L-aspartate | cytosol | 2.1.3.2 | gva:HMPREF0424_0927 | -
Dihydroorotase | N-Carbamoyl-L-aspartate + H+ ⇌ H2O + S-Dihydroorotate | cytosol | 3.5.2.3 | gva:HMPREF0424_0926 | -
UTP:RNA uridylyltransferase | PPi → UTP | cytosol | 2.7.7.48, 2.7.7.52, 2.7.7.6 | gvg:HMPREF0421_21208 or gvg:HMPREF0421_21258 or gvg:HMPREF0421_21209 or gva:HMPREF0424_0914 | -
CTP synthase | H2O + ATP + L-Glutamine + UTP → ADP + Phosphate + L-Glutamate + CTP + 2 H+ | cytosol | 6.3.4.2 | gva:HMPREF0424_0382 | -
CTP aminohydrolase | H2O + CTP + H+ ⇌ NH3 + UTP | cytosol | 3.5.4.13 | gva:HMPREF0424_1348 | -
Utp:Ammonia Ligase (Adp-Forming) | ATP + NH3 + UTP → ADP + Phosphate + CTP + 2 H+ | cytosol | 6.3.4.2 | gva:HMPREF0424_0382 | -
Ctp:Rna Cytidylyltransferase (Dna-Directed) | PPi → CTP | cytosol | 2.7.7.48, 2.7.7.6 | gvg:HMPREF0421_21208 or gvg:HMPREF0421_21258 or gvg:HMPREF0421_21209 or gva:HMPREF0424_0914 | -
P1,P4-Bis(5'-Uridyl)-Tetraphosphate Uridylohydrolase | UppppU + H2O → UTP + H+ + UMP | cytosol | 3.6.1.17 | pas:Pars_2202 | -
5'-Nucleotidase (Dcmp) | H2O + dCMP → Deoxycytidine + Phosphate | cytosol | 3.1.3.-, 3.1.3.5 | bana:BARAN1_0251 | -
Cytidine-5'-Monophosphate Phosphohydrolase | H2O + CMP → Cytidine + Phosphate | cytosol | 3.1.3.5, 3.1.3.91 | bana:BARAN1_0251 | -
Cytidine-5'-Monophosphate Phosphoribohydrolase | H2O + CMP ⇌ Cytosine + alpha-D-Ribose 5-phosphate | cytosol | 3.2.2.10 | xpo:XPG1_2741 | -

Genes: cmr:Cycma_1744, myv:G155_14230, gvg:HMPREF0421_20118, gva:HMPREF0424_0340, gva:HMPREF0424_0703, cst:CLOST_0588, gva:HMPREF0424_1271, sphd:HY78_02190, sti:Sthe_0940, gva:HMPREF0424_0941, hho:HydHO_0530, gvg:HMPREF0421_21184, gvh:HMPREF9231_0002, gvg:HMPREF0421_20519, gvh:HMPREF9231_0991, sat:SYN_00163, ptn:PTRA_a2433, mrb:Mrub_2285, gva:HMPREF0424_0126, gvg:HMPREF0421_20335, bang:BBAG_0289, gvg:HMPREF0421_20089, gva:HMPREF0424_0923, tsu:Tresu_2513, gvg:HMPREF0421_21148, gva:HMPREF0424_0404, oek:FFI11_013145, gvg:HMPREF0421_20809, gva:HMPREF0424_0926, psyt:DSAG12_03462, bla:BLA_0674, gvg:HMPREF0421_20753, gva:HMPREF0424_0925, gvg:HMPREF0421_20759, baci:B1NLA3E_11175, gvg:HMPREF0421_21332, jpo:G7058_09485, naa:Nps_03390, gva:HMPREF0424_0176, gva:HMPREF0424_0918, gva:HMPREF0424_0917, haxi:HAALTHF_04080n, gva:HMPREF0424_0382, gvg:HMPREF0421_21208, gvg:HMPREF0421_21258, gvg:HMPREF0421_21209, gva:HMPREF0424_0914, pas:Pars_2202, gva:HMPREF0424_0927, gva:HMPREF0424_1272, gva:HMPREF0424_1348, gva:HMPREF0424_0305, bana:BARAN1_0251, xpo:XPG1_2741

Subsystem: Pyrimidine metabolism